Organism: Caenorhabditis elegans
Category: Metabolic

Summary
A triglyceride (TG, triacylglycerol, TAG, or triacylglyceride) is an ester derived from glycerol and three fatty acids. Triglycerides are the main constituents of body fat in humans and other animals, as well as vegetable fat (Wikipedia). De novo biosynthesis of triglycerides is also known as the phosphatidic acid pathway. All membrane-localized enzymes are coloured dark green in the image. First, dihydroxyacetone phosphate (or glycerone phosphate) from glycolysis is used by the cytoplasmic enzyme glycerol-3-phosphate dehydrogenase [NAD(+)] to synthesize sn-glycerol 3-phosphate. Second, the mitochondrial outer membrane enzyme glycerol-3-phosphate acyltransferase esterifies an acyl-group to the sn-1 position of sn-glycerol 3-phosphate to form 1-acyl-sn-glycerol 3-phosphate (lysophosphatidic acid or LPA). The next three steps are localized to the endoplasmic reticulum membrane. The enzyme 1-acyl-sn-glycerol-3-phosphate acyltransferase converts LPA into phosphatidic acid (1,2-diacyl-sn-glycerol 3-phosphate) by esterifying an acyl-group to the sn-2 position of the glycerol backbone. Next, phosphatidate phosphatase catalyzes the conversion of phosphatidic acid into diacylglycerol. Last, the enzyme diacylglycerol O-acyltransferase synthesizes triacylglycerol from diacylglycerol and a fatty acyl-CoA.

Proteins
Probable glycerol-3-phosphate dehydrogenase 2 (gpdh-2, P34517); O-acyltransferase (mboa-2, Q9NCE1); LiPIN (Mammalian lipodystrophy associated) homolog (lpin-1, Q9XXT5); Putative 1-acyl-sn-glycerol-3-phosphate acyltransferase acl-1 (acl-1, Q93841); Probable glycerol-3-phosphate acyltransferase, mitochondrial (acl-6, Q22949)

Metabolites
Coenzyme A; DG(18:1(9Z)/20:3(5Z,8Z,11Z)/0:0); Dihydroxyacetone phosphate; Eicosatetraenoyl-CoA; Glycerol 3-phosphate; Hydrogen Ion; LPA(18:1(9Z)/0:0); Meadoyl-CoA; NAD; NADH; Oleoyl-CoA; PA(18:1(9Z)/20:3(5Z,8Z,11Z)); Phosphate; TG(18:1(9Z)/20:3(5Z,8Z,11Z)/20:4(8Z,11Z,14Z,17Z)); Water

Reactions and transport
1. NADH + Dihydroxyacetone phosphate + Hydrogen Ion => NAD + Glycerol 3-phosphate; catalysed by Glycerol-3-phosphate dehydrogenase [NAD(+)], cytoplasmic (gpdh-2)
2. Oleoyl-CoA + Glycerol 3-phosphate => Coenzyme A + LPA(18:1(9Z)/0:0); catalysed by Probable glycerol-3-phosphate acyltransferase, mitochondrial (acl-6)
3. Transport: LPA(18:1(9Z)/0:0) [Mitochondrial Outer Membrane] => LPA(18:1(9Z)/0:0) [Endoplasmic Reticulum Membrane]
4. LPA(18:1(9Z)/0:0) + Meadoyl-CoA => Coenzyme A + PA(18:1(9Z)/20:3(5Z,8Z,11Z)); catalysed by Putative 1-acyl-sn-glycerol-3-phosphate acyltransferase acl-1 (acl-1)
5. PA(18:1(9Z)/20:3(5Z,8Z,11Z)) + Water => DG(18:1(9Z)/20:3(5Z,8Z,11Z)/0:0) + Phosphate; catalysed by LiPIN (Mammalian lipodystrophy associated) homolog (lpin-1)
6. DG(18:1(9Z)/20:3(5Z,8Z,11Z)/0:0) + Eicosatetraenoyl-CoA => Coenzyme A + TG(18:1(9Z)/20:3(5Z,8Z,11Z)/20:4(8Z,11Z,14Z,17Z)); catalysed by O-acyltransferase (mboa-2)

Linked pathways
Glycolysis via Dihydroxyacetone phosphate

Pathway: De Novo Triacylglycerol Biosynthesis TG(18:1(9Z)/20:3(5Z,8Z,11Z)/20:4(8Z,11Z,14Z,17Z)) (SMP0086172, PW087191)